A KEGG organism pathway
Organism: Achromobacter xylosoxidans NCTC10807 (Prokaryotes > Bacteria > Betaproteobacteria > Achromobacter)
Genes are placed on KEGG's reference pathway by orthology. The organism may not use every step.

## Reactions
L-Tyrosine <=> 3-(4-Hydroxyphenyl)pyruvate. L-Tyrosine + 2-Oxoglutarate <=> 3-(4-Hydroxyphenyl)pyruvate + L-Glutamate (R00734, EC 2.6.1.1, 2.6.1.57, 2.6.1.9). Catalysed by aspartate aminotransferase: ERS451415_00614, aspC_3 (ERS451415_05276), aspC_1 (ERS451415_03009); histidinol-phosphate aminotransferase: hisC2_2 (ERS451415_01160), hisC2_3 (ERS451415_01607), hisC (ERS451415_01984), hisC2_1 (ERS451415_00194); aromatic-amino-acid transaminase: tyrB (ERS451415_03743).
Prephenate => 3-(4-Hydroxyphenyl)pyruvate. Prephenate + NAD+ <=> 3-(4-Hydroxyphenyl)pyruvate + CO2 + NADH + H+ (R01728, EC 1.3.1.12). Catalysed by prephenate dehydrogenase: tyrC (ERS451415_01608).

This pathway is Novobiocin biosynthesis - Achromobacter xylosoxidans NCTC10807.
KEGG pathway axx00401
Class: Metabolism > Biosynthesis of other secondary metabolites
